# Caprolactam degradation - Proteus mirabilis HI4320
KEGG pathway pmr00930
Organism: Proteus mirabilis HI4320 (Prokaryotes > Bacteria > Enterobacteria > Proteus)
Genes are placed on KEGG's reference pathway by orthology. The organism may not use every step.
Class: Metabolism > Xenobiotics biodegradation and metabolism

## Reactions
- 5-Carboxy-2-pentenoyl-CoA => (3S)-3-Hydroxyadipyl-CoA. 5-Carboxy-2-pentenoyl-CoA + H2O <=> (3S)-3-Hydroxyadipyl-CoA (R06942, EC 4.2.1.17). Catalysed by 3-hydroxyacyl-CoA dehydrogenase / enoyl-CoA hydratase / 3-hydroxybutyryl-CoA epimerase: fadJ (PMI1807); 3-hydroxyacyl-CoA dehydrogenase / enoyl-CoA hydratase / 3-hydroxybutyryl-CoA epimerase / enoyl-CoA isomerase: fadB (PMI3550).
- (3S)-3-Hydroxyadipyl-CoA => 3-Oxoadipyl-CoA. (3S)-3-Hydroxyadipyl-CoA + NAD+ <=> 3-Oxoadipyl-CoA + NADH + H+ (R06941, EC 1.1.1.35). Catalysed by 3-hydroxyacyl-CoA dehydrogenase / enoyl-CoA hydratase / 3-hydroxybutyryl-CoA epimerase: fadJ; 3-hydroxyacyl-CoA dehydrogenase / enoyl-CoA hydratase / 3-hydroxybutyryl-CoA epimerase / enoyl-CoA isomerase: fadB.
